A KEGG organism pathway
Organism: Flavobacterium covae (Prokaryotes > Bacteria > Bacteroidota > Flavobacterium) (part 1 of 5)
The steps and any description are KEGG's general ones. This genome's genes are matched to them by orthology.

Reaction sequence 1:
(1) Acetyl-[acyl-carrier protein] + Malonyl-[acyl-carrier protein] <=> Acetoacetyl-[acp]. Acetyl-[acyl-carrier protein] + Malonyl-[acyl-carrier protein] <=> Acetoacetyl-[acp] + CO2 + Acyl-carrier protein (R04355, EC 2.3.1.179, 2.3.1.41). Catalysed by 3-oxoacyl-[acyl-carrier-protein] synthase I: AWN65_03035, AWN65_03095; 3-oxoacyl-[acyl-carrier-protein] synthase II: AWN65_01130, AWN65_03110.
(2) Acetoacetyl-[acp] <=> (3R)-3-Hydroxybutanoyl-[acyl-carrier protein]. (3R)-3-Hydroxybutanoyl-[acyl-carrier protein] + NADP+ <=> Acetoacetyl-[acp] + NADPH + H+ (R04533, EC 1.1.1.100). Catalysed by 3-oxoacyl-[acyl-carrier protein] reductase: AWN65_03030, AWN65_05390.
(3) (3R)-3-Hydroxybutanoyl-[acyl-carrier protein] <=> But-2-enoyl-[acyl-carrier protein]. (3R)-3-Hydroxybutanoyl-[acyl-carrier protein] <=> But-2-enoyl-[acyl-carrier protein] + H2O (R04428, EC 4.2.1.59). Catalysed by 3-hydroxyacyl-[acyl-carrier-protein] dehydratase: AWN65_03140; UDP-3-O-[3-hydroxymyristoyl] N-acetylglucosamine deacetylase / 3-hydroxyacyl-[acyl-carrier-protein] dehydratase: AWN65_07820.
(4) But-2-enoyl-[acyl-carrier protein] <=> Butyryl-[acp]. Butyryl-[acp] + NAD+ <=> But-2-enoyl-[acyl-carrier protein] + NADH + H+ (R04429, EC 1.3.1.9). Catalysed by enoyl-[acyl-carrier protein] reductase / trans-2-enoyl-CoA reductase (NAD+): AWN65_03470; enoyl-[acyl-carrier protein] reductase II: AWN65_04175.
(5) Butyryl-[acp] + Malonyl-[acyl-carrier protein] <=> 3-Oxohexanoyl-[acp]. Butyryl-[acp] + Malonyl-[acyl-carrier protein] <=> 3-Oxohexanoyl-[acp] + CO2 + Acyl-carrier protein (R04952, EC 2.3.1.179, 2.3.1.41). Catalysed by 3-oxoacyl-[acyl-carrier-protein] synthase I: AWN65_03035, AWN65_03095; 3-oxoacyl-[acyl-carrier-protein] synthase II: AWN65_01130, AWN65_03110.
(6) 3-Oxohexanoyl-[acp] <=> (3R)-3-Hydroxyhexanoyl-[acyl-carrier protein]. (3R)-3-Hydroxyhexanoyl-[acyl-carrier protein] + NADP+ <=> 3-Oxohexanoyl-[acp] + NADPH + H+ (R04953, EC 1.1.1.100). Catalysed by 3-oxoacyl-[acyl-carrier protein] reductase: AWN65_03030, AWN65_05390.
(7) (3R)-3-Hydroxyhexanoyl-[acyl-carrier protein] <=> trans-Hex-2-enoyl-[acp]. (3R)-3-Hydroxyhexanoyl-[acyl-carrier protein] <=> trans-Hex-2-enoyl-[acp] + H2O (R04954, EC 4.2.1.59). Catalysed by 3-hydroxyacyl-[acyl-carrier-protein] dehydratase: AWN65_03140; UDP-3-O-[3-hydroxymyristoyl] N-acetylglucosamine deacetylase / 3-hydroxyacyl-[acyl-carrier-protein] dehydratase: AWN65_07820.
(8) trans-Hex-2-enoyl-[acp] <=> Hexanoyl-[acp]. Hexanoyl-[acp] + NAD+ <=> trans-Hex-2-enoyl-[acp] + NADH + H+ (R04955, EC 1.3.1.9). Catalysed by enoyl-[acyl-carrier protein] reductase / trans-2-enoyl-CoA reductase (NAD+): AWN65_03470; enoyl-[acyl-carrier protein] reductase II: AWN65_04175.
(9) Hexanoyl-[acp] + Malonyl-[acyl-carrier protein] <=> 3-Oxooctanoyl-[acp]. Hexanoyl-[acp] + Malonyl-[acyl-carrier protein] <=> 3-Oxooctanoyl-[acp] + CO2 + Acyl-carrier protein (R04957, EC 2.3.1.179, 2.3.1.41). Catalysed by 3-oxoacyl-[acyl-carrier-protein] synthase I: AWN65_03035, AWN65_03095; 3-oxoacyl-[acyl-carrier-protein] synthase II: AWN65_01130, AWN65_03110.
(10) 3-Oxooctanoyl-[acp] <=> (3R)-3-Hydroxyoctanoyl-[acyl-carrier protein]. (3R)-3-Hydroxyoctanoyl-[acyl-carrier protein] + NADP+ <=> 3-Oxooctanoyl-[acp] + NADPH + H+ (R04536, EC 1.1.1.100). Catalysed by 3-oxoacyl-[acyl-carrier protein] reductase: AWN65_03030, AWN65_05390.
(11) (3R)-3-Hydroxyoctanoyl-[acyl-carrier protein] <=> trans-Oct-2-enoyl-[acp]. (3R)-3-Hydroxyoctanoyl-[acyl-carrier protein] <=> trans-Oct-2-enoyl-[acp] + H2O (R04537, EC 4.2.1.59). Catalysed by 3-hydroxyacyl-[acyl-carrier-protein] dehydratase: AWN65_03140; UDP-3-O-[3-hydroxymyristoyl] N-acetylglucosamine deacetylase / 3-hydroxyacyl-[acyl-carrier-protein] dehydratase: AWN65_07820.
(12) trans-Oct-2-enoyl-[acp] <=> Octanoyl-[acp]. Octanoyl-[acp] + NAD+ <=> trans-Oct-2-enoyl-[acp] + NADH + H+ (R04958, EC 1.3.1.9). Catalysed by enoyl-[acyl-carrier protein] reductase / trans-2-enoyl-CoA reductase (NAD+): AWN65_03470; enoyl-[acyl-carrier protein] reductase II: AWN65_04175.
(13) Octanoyl-[acp] + Malonyl-[acyl-carrier protein] <=> 3-Oxodecanoyl-[acp]. Octanoyl-[acp] + Malonyl-[acyl-carrier protein] <=> 3-Oxodecanoyl-[acp] + CO2 + Acyl-carrier protein (R04960, EC 2.3.1.179, 2.3.1.41). Catalysed by 3-oxoacyl-[acyl-carrier-protein] synthase I: AWN65_03035, AWN65_03095; 3-oxoacyl-[acyl-carrier-protein] synthase II: AWN65_01130, AWN65_03110.
(14) 3-Oxodecanoyl-[acp] <=> (3R)-3-Hydroxydecanoyl-[acyl-carrier protein]. (3R)-3-Hydroxydecanoyl-[acyl-carrier protein] + NADP+ <=> 3-Oxodecanoyl-[acp] + NADPH (R04534, EC 1.1.1.100). Catalysed by 3-oxoacyl-[acyl-carrier protein] reductase: AWN65_03030, AWN65_05390.
(15) (3R)-3-Hydroxydecanoyl-[acyl-carrier protein] <=> trans-Dec-2-enoyl-[acp]. (3R)-3-Hydroxydecanoyl-[acyl-carrier protein] <=> trans-Dec-2-enoyl-[acp] + H2O (R04535, EC 4.2.1.59). Catalysed by 3-hydroxyacyl-[acyl-carrier-protein] dehydratase: AWN65_03140; UDP-3-O-[3-hydroxymyristoyl] N-acetylglucosamine deacetylase / 3-hydroxyacyl-[acyl-carrier-protein] dehydratase: AWN65_07820.
(16) trans-Dec-2-enoyl-[acp] <=> Decanoyl-[acp]. Decanoyl-[acp] + NAD+ <=> trans-Dec-2-enoyl-[acp] + NADH + H+ (R04961, EC 1.3.1.9). Catalysed by enoyl-[acyl-carrier protein] reductase / trans-2-enoyl-CoA reductase (NAD+): AWN65_03470; enoyl-[acyl-carrier protein] reductase II: AWN65_04175.
(17) Decanoyl-[acp] + Malonyl-[acyl-carrier protein] <=> 3-Oxododecanoyl-[acp]. Decanoyl-[acp] + Malonyl-[acyl-carrier protein] <=> 3-Oxododecanoyl-[acp] + CO2 + Acyl-carrier protein (R04963, EC 2.3.1.179, 2.3.1.41). Catalysed by 3-oxoacyl-[acyl-carrier-protein] synthase I: AWN65_03035, AWN65_03095; 3-oxoacyl-[acyl-carrier-protein] synthase II: AWN65_01130, AWN65_03110.
(18) 3-Oxododecanoyl-[acp] <=> (3R)-3-Hydroxydodecanoyl-[acyl-carrier protein]. (3R)-3-Hydroxydodecanoyl-[acyl-carrier protein] + NADP+ <=> 3-Oxododecanoyl-[acp] + NADPH + H+ (R04964, EC 1.1.1.100). Catalysed by 3-oxoacyl-[acyl-carrier protein] reductase: AWN65_03030, AWN65_05390.
(19) (3R)-3-Hydroxydodecanoyl-[acyl-carrier protein] <=> trans-Dodec-2-enoyl-[acp]. (3R)-3-Hydroxydodecanoyl-[acyl-carrier protein] <=> trans-Dodec-2-enoyl-[acp] + H2O (R04965, EC 4.2.1.59). Catalysed by 3-hydroxyacyl-[acyl-carrier-protein] dehydratase: AWN65_03140; UDP-3-O-[3-hydroxymyristoyl] N-acetylglucosamine deacetylase / 3-hydroxyacyl-[acyl-carrier-protein] dehydratase: AWN65_07820.
(20) trans-Dodec-2-enoyl-[acp] <=> Dodecanoyl-[acyl-carrier protein]. Dodecanoyl-[acyl-carrier protein] + NAD+ <=> trans-Dodec-2-enoyl-[acp] + NADH + H+ (R04724, EC 1.3.1.9). Catalysed by enoyl-[acyl-carrier protein] reductase / trans-2-enoyl-CoA reductase (NAD+): AWN65_03470; enoyl-[acyl-carrier protein] reductase II: AWN65_04175.
(21) Dodecanoyl-[acyl-carrier protein] + Malonyl-[acyl-carrier protein] <=> 3-Oxotetradecanoyl-[acp]. Dodecanoyl-[acyl-carrier protein] + Malonyl-[acyl-carrier protein] <=> 3-Oxotetradecanoyl-[acp] + CO2 + Acyl-carrier protein (R04726, EC 2.3.1.179, 2.3.1.41). Catalysed by 3-oxoacyl-[acyl-carrier-protein] synthase I: AWN65_03035, AWN65_03095; 3-oxoacyl-[acyl-carrier-protein] synthase II: AWN65_01130, AWN65_03110.
(22) 3-Oxotetradecanoyl-[acp] <=> (3R)-3-Hydroxytetradecanoyl-[acyl-carrier protein]. (3R)-3-Hydroxytetradecanoyl-[acyl-carrier protein] + NADP+ <=> 3-Oxotetradecanoyl-[acp] + NADPH + H+ (R04566, EC 1.1.1.100). Catalysed by 3-oxoacyl-[acyl-carrier protein] reductase: AWN65_03030, AWN65_05390.
(23) (3R)-3-Hydroxytetradecanoyl-[acyl-carrier protein] <=> trans-Tetradec-2-enoyl-[acp]. (3R)-3-Hydroxytetradecanoyl-[acyl-carrier protein] <=> trans-Tetradec-2-enoyl-[acp] + H2O (R04568, EC 4.2.1.59). Catalysed by 3-hydroxyacyl-[acyl-carrier-protein] dehydratase: AWN65_03140; UDP-3-O-[3-hydroxymyristoyl] N-acetylglucosamine deacetylase / 3-hydroxyacyl-[acyl-carrier-protein] dehydratase: AWN65_07820.
(24) trans-Tetradec-2-enoyl-[acp] <=> Tetradecanoyl-[acp]. Tetradecanoyl-[acp] + NAD+ <=> trans-Tetradec-2-enoyl-[acp] + NADH + H+ (R04966, EC 1.3.1.9). Catalysed by enoyl-[acyl-carrier protein] reductase / trans-2-enoyl-CoA reductase (NAD+): AWN65_03470; enoyl-[acyl-carrier protein] reductase II: AWN65_04175.
(25) Tetradecanoyl-[acp] + Malonyl-[acyl-carrier protein] <=> 3-Oxohexadecanoyl-[acp]. Tetradecanoyl-[acp] + Malonyl-[acyl-carrier protein] <=> 3-Oxohexadecanoyl-[acp] + CO2 + Acyl-carrier protein (R04968, EC 2.3.1.179, 2.3.1.41). Catalysed by 3-oxoacyl-[acyl-carrier-protein] synthase I: AWN65_03035, AWN65_03095; 3-oxoacyl-[acyl-carrier-protein] synthase II: AWN65_01130, AWN65_03110.
(26) 3-Oxohexadecanoyl-[acp] <=> (3R)-3-Hydroxypalmitoyl-[acyl-carrier protein]. (3R)-3-Hydroxypalmitoyl-[acyl-carrier protein] + NADP+ <=> 3-Oxohexadecanoyl-[acp] + NADPH + H+ (R04543, EC 1.1.1.100). Catalysed by 3-oxoacyl-[acyl-carrier protein] reductase: AWN65_03030, AWN65_05390.
(27) (3R)-3-Hydroxypalmitoyl-[acyl-carrier protein] <=> trans-Hexadec-2-enoyl-[acp]. (3R)-3-Hydroxypalmitoyl-[acyl-carrier protein] <=> trans-Hexadec-2-enoyl-[acp] + H2O (R04544, EC 4.2.1.59). Catalysed by 3-hydroxyacyl-[acyl-carrier-protein] dehydratase: AWN65_03140; UDP-3-O-[3-hydroxymyristoyl] N-acetylglucosamine deacetylase / 3-hydroxyacyl-[acyl-carrier-protein] dehydratase: AWN65_07820.
(28) trans-Hexadec-2-enoyl-[acp] <=> Hexadecanoyl-[acp]. Hexadecanoyl-[acp] + NAD+ <=> trans-Hexadec-2-enoyl-[acp] + NADH + H+ (R04969, EC 1.3.1.9). Catalysed by enoyl-[acyl-carrier protein] reductase / trans-2-enoyl-CoA reductase (NAD+): AWN65_03470; enoyl-[acyl-carrier protein] reductase II: AWN65_04175.

Reaction sequence 2:
(1) Acetyl-CoA + Oxaloacetate <=> Citrate. Citrate + CoA <=> Acetyl-CoA + H2O + Oxaloacetate (R00351, EC 2.3.3.1). Catalysed by citrate synthase: gltA (AWN65_10560).
(2) Citrate <=> Isocitrate. Citrate <=> cis-Aconitate + H2O (R01325, EC 4.2.1.3). Catalysed by aconitate hydratase 2 / 2-methylisocitrate dehydratase: AWN65_09085. Then: Isocitrate <=> cis-Aconitate + H2O (R01900, EC 4.2.1.3). Catalysed by aconitate hydratase 2 / 2-methylisocitrate dehydratase: AWN65_09085. Alternatively: Citrate <=> Isocitrate (R01324, EC 4.2.1.3). Catalysed by aconitate hydratase 2 / 2-methylisocitrate dehydratase: AWN65_09085.
(3) Isocitrate <=> 2-Oxoglutarate. Isocitrate + NADP+ <=> Oxalosuccinate + NADPH + H+ (R01899, EC 1.1.1.42). Catalysed by isocitrate dehydrogenase: AWN65_08460. Then: Oxalosuccinate <=> 2-Oxoglutarate + CO2 (R00268, EC 1.1.1.42). Catalysed by isocitrate dehydrogenase: AWN65_08460. Alternatively: Isocitrate + NADP+ <=> 2-Oxoglutarate + CO2 + NADPH + H+ (R00267, EC 1.1.1.42). Catalysed by isocitrate dehydrogenase: AWN65_08460.
(4) 2-Oxoglutarate + Enzyme N6-(lipoyl)lysine => [Dihydrolipoyllysine-residue succinyltransferase] S-succinyldihydrolipoyllysine. 2-Oxoglutarate + Thiamin diphosphate <=> 3-Carboxy-1-hydroxypropyl-ThPP + CO2 (R00621, EC 1.2.4.2). Catalysed by 2-oxoglutarate dehydrogenase E1 component: AWN65_13215. Then: 3-Carboxy-1-hydroxypropyl-ThPP + Enzyme N6-(lipoyl)lysine <=> [Dihydrolipoyllysine-residue succinyltransferase] S-succinyldihydrolipoyllysine + Thiamin diphosphate (R03316, EC 1.2.4.2). Catalysed by 2-oxoglutarate dehydrogenase E1 component: AWN65_13215. Alternatively: 2-Oxoglutarate + Enzyme N6-(lipoyl)lysine <=> [Dihydrolipoyllysine-residue succinyltransferase] S-succinyldihydrolipoyllysine + CO2 (R01700, EC 1.2.4.2). Catalysed by 2-oxoglutarate dehydrogenase E1 component: AWN65_13215.
(5) [Dihydrolipoyllysine-residue succinyltransferase] S-succinyldihydrolipoyllysine => Succinyl-CoA + Enzyme N6-(dihydrolipoyl)lysine. Succinyl-CoA + Enzyme N6-(dihydrolipoyl)lysine <=> CoA + [Dihydrolipoyllysine-residue succinyltransferase] S-succinyldihydrolipoyllysine (R02570, EC 2.3.1.61). Catalysed by 2-oxoglutarate dehydrogenase E2 component (dihydrolipoamide succinyltransferase): AWN65_08035, AWN65_13220.
(6) Enzyme N6-(dihydrolipoyl)lysine <=> Enzyme N6-(lipoyl)lysine. Enzyme N6-(dihydrolipoyl)lysine + NAD+ <=> Enzyme N6-(lipoyl)lysine + NADH + H+ (R07618, EC 1.8.1.4). Catalysed by dihydrolipoyl dehydrogenase: AWN65_04745, AWN65_06450.
(7) Succinyl-CoA <=> Succinate. ATP + Succinate + CoA <=> ADP + Orthophosphate + Succinyl-CoA (R00405, EC 6.2.1.5). Catalysed by succinyl-CoA synthetase alpha subunit: AWN65_07800; succinyl-CoA synthetase beta subunit: sucC (AWN65_06690).
(8) Succinate <=> Fumarate. Quinone + Succinate <=> Hydroquinone + Fumarate (R02164, EC 1.3.5.1). Catalysed by succinate dehydrogenase flavoprotein subunit: sdhA (AWN65_13855); succinate dehydrogenase iron-sulfur subunit: AWN65_13850; succinate dehydrogenase cytochrome b subunit: AWN65_13860.
(9) Fumarate <=> (S)-Malate. (S)-Malate <=> Fumarate + H2O (R01082, EC 4.2.1.2). Catalysed by fumarate hydratase, class I: AWN65_00300.
(10) (S)-Malate <=> Oxaloacetate. (S)-Malate + NAD+ <=> Oxaloacetate + NADH + H+ (R00342, EC 1.1.1.37). Catalysed by malate dehydrogenase: AWN65_04265. Alternatively: (S)-Malate + Quinone <=> Oxaloacetate + Hydroquinone (R00361, EC 1.1.5.4). Catalysed by malate dehydrogenase (quinone): AWN65_07555.

Reaction sequence 3:
(1) Pyruvate <=> (S)-2-Acetolactate. (S)-2-Acetolactate + CO2 <=> 2 Pyruvate (R00226, EC 2.2.1.6). Catalysed by acetolactate synthase I/II/III large subunit: AWN65_09740; acetolactate synthase I/III small subunit: AWN65_09735.
(2) (S)-2-Acetolactate <=> 3-Hydroxy-3-methyl-2-oxobutanoic acid (R05071, EC 1.1.1.86). Catalysed by ketol-acid reductoisomerase: AWN65_09730.
(3) 3-Hydroxy-3-methyl-2-oxobutanoic acid => (R)-2,3-Dihydroxy-3-methylbutanoate. (R)-2,3-Dihydroxy-3-methylbutanoate + NADP+ <=> 3-Hydroxy-3-methyl-2-oxobutanoic acid + NADPH + H+ (R04440, EC 1.1.1.86). Catalysed by ketol-acid reductoisomerase: AWN65_09730.
Alternative to steps 2-3: (S)-2-Acetolactate => (R)-2,3-Dihydroxy-3-methylbutanoate. (R)-2,3-Dihydroxy-3-methylbutanoate + NADP+ <=> (S)-2-Acetolactate + NADPH + H+ (R04439, EC 1.1.1.86). Catalysed by ketol-acid reductoisomerase: AWN65_09730.
(4) (R)-2,3-Dihydroxy-3-methylbutanoate <=> 3-Methyl-2-oxobutanoic acid. (R)-2,3-Dihydroxy-3-methylbutanoate <=> 3-Methyl-2-oxobutanoic acid + H2O (R04441, EC 4.2.1.9). Catalysed by dihydroxy-acid dehydratase: AWN65_09745.
(5) 3-Methyl-2-oxobutanoic acid <=> L-Valine. L-Valine + 2-Oxoglutarate <=> 3-Methyl-2-oxobutanoic acid + L-Glutamate (R01214, EC 2.6.1.42). Catalysed by branched-chain amino acid aminotransferase: AWN65_07185, AWN65_08895, AWN65_09750.
(6) New starting compound: 2-Oxobutanoate <=> (S)-2-Aceto-2-hydroxybutanoate. Pyruvate + 2-Oxobutanoate <=> (S)-2-Aceto-2-hydroxybutanoate + CO2 (R08648, EC 2.2.1.6). Catalysed by acetolactate synthase I/II/III large subunit: AWN65_09740; acetolactate synthase I/III small subunit: AWN65_09735.
(7) (S)-2-Aceto-2-hydroxybutanoate <=> (R)-3-Hydroxy-3-methyl-2-oxopentanoate (R05069, EC 1.1.1.86). Catalysed by ketol-acid reductoisomerase: AWN65_09730.
(8) (R)-3-Hydroxy-3-methyl-2-oxopentanoate => (R)-2,3-Dihydroxy-3-methylpentanoate. (R)-2,3-Dihydroxy-3-methylpentanoate + NADP+ <=> (R)-3-Hydroxy-3-methyl-2-oxopentanoate + NADPH + H+ (R05068, EC 1.1.1.86). Catalysed by ketol-acid reductoisomerase: AWN65_09730.
(9) (R)-2,3-Dihydroxy-3-methylpentanoate <=> (S)-3-Methyl-2-oxopentanoic acid. (R)-2,3-Dihydroxy-3-methylpentanoate <=> (S)-3-Methyl-2-oxopentanoic acid + H2O (R05070, EC 4.2.1.9). Catalysed by dihydroxy-acid dehydratase: AWN65_09745.
(10) (S)-3-Methyl-2-oxopentanoic acid <=> L-Isoleucine. L-Isoleucine + 2-Oxoglutarate <=> (S)-3-Methyl-2-oxopentanoic acid + L-Glutamate (R02199, EC 2.6.1.42). Catalysed by branched-chain amino acid aminotransferase: AWN65_07185, AWN65_08895, AWN65_09750.

Reaction sequence 4:
(1) 5-Phospho-alpha-D-ribose 1-diphosphate + L-Glutamine <=> 5-Phosphoribosylamine. 5-Phosphoribosylamine + Diphosphate + L-Glutamate <=> L-Glutamine + 5-Phospho-alpha-D-ribose 1-diphosphate + H2O (R01072, EC 2.4.2.14). Catalysed by amidophosphoribosyltransferase: AWN65_01015.
(2) 5-Phosphoribosylamine <=> 5'-Phosphoribosylglycinamide. ATP + 5-Phosphoribosylamine + Glycine <=> ADP + Orthophosphate + 5'-Phosphoribosylglycinamide (R04144, EC 6.3.4.13). Catalysed by phosphoribosylamine---glycine ligase: AWN65_00360.
(3) 5'-Phosphoribosylglycinamide <=> 5'-Phosphoribosyl-N-formylglycinamide. 10-Formyltetrahydrofolate + 5'-Phosphoribosylglycinamide <=> Tetrahydrofolate + 5'-Phosphoribosyl-N-formylglycinamide (R04325, EC 2.1.2.2). Catalysed by phosphoribosylglycinamide formyltransferase 1: AWN65_01120.
(4) 5'-Phosphoribosyl-N-formylglycinamide <=> 2-(Formamido)-N1-(5'-phosphoribosyl)acetamidine. ATP + 5'-Phosphoribosyl-N-formylglycinamide + L-Glutamine + H2O <=> ADP + Orthophosphate + 2-(Formamido)-N1-(5'-phosphoribosyl)acetamidine + L-Glutamate (R04463, EC 6.3.5.3). Catalysed by phosphoribosylformylglycinamidine synthase: AWN65_06860.
(5) 2-(Formamido)-N1-(5'-phosphoribosyl)acetamidine <=> Aminoimidazole ribotide. ATP + 2-(Formamido)-N1-(5'-phosphoribosyl)acetamidine <=> ADP + Orthophosphate + Aminoimidazole ribotide (R04208, EC 6.3.3.1). Catalysed by phosphoribosylformylglycinamidine cyclo-ligase: AWN65_07165.
(6) Aminoimidazole ribotide <=> 5-Carboxyamino-1-(5-phospho-D-ribosyl)imidazole. ATP + Aminoimidazole ribotide + HCO3- <=> ADP + Orthophosphate + 5-Carboxyamino-1-(5-phospho-D-ribosyl)imidazole (R07404, EC 6.3.4.18). Catalysed by 5-(carboxyamino)imidazole ribonucleotide synthase: AWN65_11035.
(7) 5-Carboxyamino-1-(5-phospho-D-ribosyl)imidazole <=> 1-(5-Phospho-D-ribosyl)-5-amino-4-imidazolecarboxylate (R07405, EC 5.4.99.18). Catalysed by 5-(carboxyamino)imidazole ribonucleotide mutase: AWN65_11050.
(8) 1-(5-Phospho-D-ribosyl)-5-amino-4-imidazolecarboxylate <=> 1-(5'-Phosphoribosyl)-5-amino-4-(N-succinocarboxamide)-imidazole. ATP + 1-(5-Phospho-D-ribosyl)-5-amino-4-imidazolecarboxylate + L-Aspartate <=> ADP + Orthophosphate + 1-(5'-Phosphoribosyl)-5-amino-4-(N-succinocarboxamide)-imidazole (R04591, EC 6.3.2.6). Catalysed by phosphoribosylaminoimidazole-succinocarboxamide synthase: AWN65_10060.
(9) 1-(5'-Phosphoribosyl)-5-amino-4-(N-succinocarboxamide)-imidazole <=> 1-(5'-Phosphoribosyl)-5-amino-4-imidazolecarboxamide. 1-(5'-Phosphoribosyl)-5-amino-4-(N-succinocarboxamide)-imidazole <=> Fumarate + 1-(5'-Phosphoribosyl)-5-amino-4-imidazolecarboxamide (R04559, EC 4.3.2.2). Catalysed by adenylosuccinate lyase: AWN65_04665.
(10) 1-(5'-Phosphoribosyl)-5-amino-4-imidazolecarboxamide <=> 1-(5'-Phosphoribosyl)-5-formamido-4-imidazolecarboxamide. 10-Formyltetrahydrofolate + 1-(5'-Phosphoribosyl)-5-amino-4-imidazolecarboxamide <=> Tetrahydrofolate + 1-(5'-Phosphoribosyl)-5-formamido-4-imidazolecarboxamide (R04560, EC 2.1.2.3). Catalysed by phosphoribosylaminoimidazolecarboxamide formyltransferase / IMP cyclohydrolase: AWN65_11835.
(11) 1-(5'-Phosphoribosyl)-5-formamido-4-imidazolecarboxamide <=> IMP. IMP + H2O <=> 1-(5'-Phosphoribosyl)-5-formamido-4-imidazolecarboxamide (R01127, EC 3.5.4.10). Catalysed by phosphoribosylaminoimidazolecarboxamide formyltransferase / IMP cyclohydrolase: AWN65_11835.

Reaction sequence 5:
(1) L-Glutamate <=> L-Glutamyl-tRNA(Glu). tRNA(Glu) + L-Glutamate + ATP <=> L-Glutamyl-tRNA(Glu) + Diphosphate + AMP (R05578, EC 6.1.1.17). Catalysed by glutamyl-tRNA synthetase: AWN65_14195.
(2) L-Glutamyl-tRNA(Glu) <=> (S)-4-Amino-5-oxopentanoate. L-Glutamyl-tRNA(Glu) + NADPH + H+ <=> (S)-4-Amino-5-oxopentanoate + tRNA(Glu) + NADP+ (R04109, EC 1.2.1.70). Catalysed by glutamyl-tRNA reductase: AWN65_13285.
(3) (S)-4-Amino-5-oxopentanoate <=> 5-Aminolevulinate. 5-Aminolevulinate <=> (S)-4-Amino-5-oxopentanoate (R02272, EC 5.4.3.8). Catalysed by glutamate-1-semialdehyde 2,1-aminomutase: AWN65_09430.
(4) 5-Aminolevulinate <=> Porphobilinogen. 2 5-Aminolevulinate <=> Porphobilinogen + 2 H2O (R00036, EC 4.2.1.24). Catalysed by porphobilinogen synthase: AWN65_13320.
(5) Porphobilinogen <=> Hydroxymethylbilane. 4 Porphobilinogen + H2O <=> Hydroxymethylbilane + 4 Ammonia (R00084, EC 2.5.1.61). Catalysed by hydroxymethylbilane synthase: AWN65_13290.
(6) Hydroxymethylbilane <=> Uroporphyrinogen III. Hydroxymethylbilane <=> Uroporphyrinogen III + H2O (R03165, EC 4.2.1.75). Catalysed by uroporphyrinogen-III synthase: AWN65_01395, AWN65_13295.
(7) Uroporphyrinogen III <=> Coproporphyrinogen III. Uroporphyrinogen III <=> Coproporphyrinogen III + 4 CO2 (R03197, EC 4.1.1.37). Catalysed by uroporphyrinogen decarboxylase: hemE (AWN65_13300).
(8) Coproporphyrinogen III <=> Protoporphyrinogen IX. Coproporphyrinogen III + Oxygen <=> Protoporphyrinogen IX + 2 CO2 + 2 H2O (R03220, EC 1.3.3.3). Catalysed by coproporphyrinogen III oxidase: AWN65_13310. Alternatively: Coproporphyrinogen III + 2 S-Adenosyl-L-methionine <=> Protoporphyrinogen IX + 2 CO2 + 2 L-Methionine + 2 5'-Deoxyadenosine (R06895, EC 1.3.98.3). Catalysed by oxygen-independent coproporphyrinogen III oxidase: AWN65_06410.
(9) Protoporphyrinogen IX <=> Protoporphyrin. Protoporphyrinogen IX + 3 Acceptor <=> Protoporphyrin + 3 Reduced acceptor (R12605, EC 1.3.99.-). Catalysed by protoporphyrinogen IX oxidase: AWN65_13270.
(10) Protoporphyrin <=> Heme. Protoporphyrin + Fe2+ <=> Heme + 2 H+ (R00310, EC 4.98.1.1). Catalysed by protoporphyrin/coproporphyrin ferrochelatase: AWN65_13275.

Reaction sequence 6:
(1) Cob(II)yrinate a,c diamide <=> Adenosyl cobyrinate a,c diamide. 2 ATP + 2 Cob(II)yrinate a,c diamide + [Reduced NADPH---hemoprotein reductase] <=> 2 Triphosphate + 2 Adenosyl cobyrinate a,c diamide + [Oxidized NADPH---hemoprotein reductase] (R12184, EC 2.5.1.17). Catalysed by cob(I)alamin adenosyltransferase: AWN65_05255, AWN65_08100.
(2) Adenosyl cobyrinate a,c diamide <=> Adenosyl cobyrinate hexaamide. Adenosyl cobyrinate a,c diamide + 4 L-Glutamine + 4 ATP + 4 H2O <=> Adenosyl cobyrinate hexaamide + 4 L-Glutamate + 4 Orthophosphate + 4 ADP (R05225, EC 6.3.5.10). Catalysed by adenosylcobyric acid synthase: AWN65_05170.
(3) Adenosyl cobyrinate hexaamide <=> Adenosyl cobinamide. ATP + Adenosyl cobyrinate hexaamide + (R)-1-Aminopropan-2-ol <=> ADP + Orthophosphate + Adenosyl cobinamide (R07302, EC 6.3.1.10). Catalysed by adenosylcobinamide-phosphate synthase: AWN65_05180.
(4) Adenosyl cobinamide <=> Adenosyl cobinamide phosphate. Adenosyl cobinamide + ATP <=> Adenosyl cobinamide phosphate + ADP (R05221, EC 2.7.1.156). Catalysed by adenosylcobinamide kinase / adenosylcobinamide-phosphate guanylyltransferase: AWN65_08670. Alternatively: Adenosyl cobinamide + GTP <=> Adenosyl cobinamide phosphate + GDP (R06558, EC 2.7.1.156). Catalysed by adenosylcobinamide kinase / adenosylcobinamide-phosphate guanylyltransferase: AWN65_08670.
Alternative to steps 3-4: Adenosyl cobyrinate hexaamide <=> Adenosyl cobinamide phosphate. Adenosyl cobyrinate hexaamide + D-1-Aminopropan-2-ol O-phosphate + ATP <=> Adenosyl cobinamide phosphate + ADP + Orthophosphate (R06529, EC 6.3.1.10). Catalysed by adenosylcobinamide-phosphate synthase: AWN65_05180.
(5) Adenosyl cobinamide phosphate <=> Adenosine-GDP-cobinamide. Adenosyl cobinamide phosphate + GTP <=> Adenosine-GDP-cobinamide + Diphosphate (R05222, EC 2.7.7.62). Catalysed by adenosylcobinamide kinase / adenosylcobinamide-phosphate guanylyltransferase: AWN65_08670.
(6) New starting compound: Dimethylbenzimidazole <=> N1-(5-Phospho-alpha-D-ribosyl)-5,6-dimethylbenzimidazole. Nicotinate D-ribonucleotide + Dimethylbenzimidazole <=> Nicotinate + N1-(5-Phospho-alpha-D-ribosyl)-5,6-dimethylbenzimidazole + H+ (R04148, EC 2.4.2.21). Catalysed by nicotinate-nucleotide--dimethylbenzimidazole phosphoribosyltransferase: AWN65_08660.
(7) N1-(5-Phospho-alpha-D-ribosyl)-5,6-dimethylbenzimidazole <=> alpha-Ribazole. N1-(5-Phospho-alpha-D-ribosyl)-5,6-dimethylbenzimidazole + H2O <=> alpha-Ribazole + Orthophosphate (R04594, EC 3.1.3.73). Catalysed by alpha-ribazole phosphatase: AWN65_08650.
(8) Adenosine-GDP-cobinamide + alpha-Ribazole <=> Cobamide coenzyme. Cobamide coenzyme + GMP <=> Adenosine-GDP-cobinamide + alpha-Ribazole (R05223, EC 2.7.8.26). Catalysed by adenosylcobinamide-GDP ribazoletransferase: AWN65_08655.

Reaction sequence 7:
(1) ADP <=> dADP. dADP + Thioredoxin disulfide + H2O <=> Thioredoxin + ADP (R02017, EC 1.17.4.1). Catalysed by ribonucleoside-diphosphate reductase alpha chain: AWN65_12550; ribonucleoside-diphosphate reductase beta chain: AWN65_12545.
(2) dADP <=> dATP. ATP + dADP <=> ADP + dATP (R01137, EC 2.7.4.6). Catalysed by nucleoside-diphosphate kinase: AWN65_03210.
(3) New starting compound: GDP <=> dGDP. dGDP + Thioredoxin disulfide + H2O <=> GDP + Thioredoxin (R02019, EC 1.17.4.1). Catalysed by ribonucleoside-diphosphate reductase alpha chain: AWN65_12550; ribonucleoside-diphosphate reductase beta chain: AWN65_12545.
(4) dGDP <=> dGTP. ATP + dGDP <=> ADP + dGTP (R01857, EC 2.7.4.6). Catalysed by nucleoside-diphosphate kinase: AWN65_03210.
(5) New starting compound: CDP <=> dCDP. dCDP + Thioredoxin disulfide + H2O <=> Thioredoxin + CDP (R02024, EC 1.17.4.1). Catalysed by ribonucleoside-diphosphate reductase alpha chain: AWN65_12550; ribonucleoside-diphosphate reductase beta chain: AWN65_12545.
(6) dCDP <=> dCTP. ATP + dCDP <=> ADP + dCTP (R02326, EC 2.7.4.6). Catalysed by nucleoside-diphosphate kinase: AWN65_03210.
(7) New starting compound: UDP <=> dUDP. dUDP + Thioredoxin disulfide + H2O <=> Thioredoxin + UDP (R02018, EC 1.17.4.1). Catalysed by ribonucleoside-diphosphate reductase alpha chain: AWN65_12550; ribonucleoside-diphosphate reductase beta chain: AWN65_12545.
(8) dUDP <=> dUTP. ATP + dUDP <=> ADP + dUTP (R02331, EC 2.7.4.6). Catalysed by nucleoside-diphosphate kinase: AWN65_03210.

Reaction sequence 8:
(1) Oxaloacetate <=> Phosphoenolpyruvate. ATP + Oxaloacetate <=> ADP + Phosphoenolpyruvate + CO2 (R00341, EC 4.1.1.49). Catalysed by phosphoenolpyruvate carboxykinase (ATP): AWN65_13945.
(2) Phosphoenolpyruvate <=> 2-Phospho-D-glycerate. 2-Phospho-D-glycerate <=> Phosphoenolpyruvate + H2O (R00658, EC 4.2.1.11). Catalysed by enolase 1/2/3: eno (AWN65_10665).
(3) 2-Phospho-D-glycerate <=> 3-Phospho-D-glycerate (R01518, EC 5.4.2.12). Catalysed by 2,3-bisphosphoglycerate-independent phosphoglycerate mutase: AWN65_02105.
(4) 3-Phospho-D-glycerate <=> 3-Phospho-D-glyceroyl phosphate. ATP + 3-Phospho-D-glycerate <=> ADP + 3-Phospho-D-glyceroyl phosphate (R01512, EC 2.7.2.3). Catalysed by phosphoglycerate kinase: pgk (AWN65_14125).
(5) 3-Phospho-D-glyceroyl phosphate <=> D-Glyceraldehyde 3-phosphate. D-Glyceraldehyde 3-phosphate + Orthophosphate + NAD+ <=> 3-Phospho-D-glyceroyl phosphate + NADH + H+ (R01061, EC 1.2.1.12). Catalysed by glyceraldehyde 3-phosphate dehydrogenase (phosphorylating): AWN65_04550, AWN65_05495, AWN65_09045.
(6) D-Glyceraldehyde 3-phosphate <=> Glycerone phosphate (R01015, EC 5.3.1.1). Catalysed by triosephosphate isomerase (TIM): AWN65_02640.
(7) Glycerone phosphate + D-Glyceraldehyde 3-phosphate <=> D-Fructose 1,6-bisphosphate. D-Fructose 1,6-bisphosphate <=> Glycerone phosphate + D-Glyceraldehyde 3-phosphate (R01068, EC 4.1.2.13). Catalysed by fructose-bisphosphate aldolase, class II: AWN65_11820.
(8) D-Fructose 1,6-bisphosphate <=> D-Fructose 6-phosphate. D-Fructose 1,6-bisphosphate + H2O <=> D-Fructose 6-phosphate + Orthophosphate (R00762, EC 3.1.3.11). Catalysed by fructose-1,6-bisphosphatase I: AWN65_12125.

Reaction sequence 9:
(1) L-Glutamyl-tRNA(Glu) <=> (S)-4-Amino-5-oxopentanoate. Reaction R04109 (AWN65_13285), as in step 2 of reaction sequence 5.
(2) (S)-4-Amino-5-oxopentanoate <=> 5-Aminolevulinate. Reaction R02272 (AWN65_09430), as in step 3 of reaction sequence 5.
(3) 5-Aminolevulinate <=> Porphobilinogen. Reaction R00036 (AWN65_13320), as in step 4 of reaction sequence 5.
(4) Porphobilinogen <=> Hydroxymethylbilane. Reaction R00084 (AWN65_13290), as in step 5 of reaction sequence 5.
(5) Hydroxymethylbilane <=> Uroporphyrinogen III. Reaction R03165 (AWN65_01395, AWN65_13295), as in step 6 of reaction sequence 5.
(6) Uroporphyrinogen III <=> Precorrin 2. 2 S-Adenosyl-L-methionine + Uroporphyrinogen III <=> 2 S-Adenosyl-L-homocysteine + Precorrin 2 (R03194, EC 2.1.1.107). Catalysed by uroporphyrin-III C-methyltransferase / precorrin-2 dehydrogenase / sirohydrochlorin ferrochelatase: AWN65_11595; uroporphyrin-III C-methyltransferase: AWN65_05200.
(7) Precorrin 2 <=> Sirohydrochlorin. Precorrin 2 + NAD+ <=> Sirohydrochlorin + NADH + H+ (R03947, EC 1.3.1.76). Catalysed by uroporphyrin-III C-methyltransferase / precorrin-2 dehydrogenase / sirohydrochlorin ferrochelatase: AWN65_11595.
(8) Sirohydrochlorin <=> Siroheme. Siroheme + 2 H+ <=> Fe2+ + Sirohydrochlorin (R02864, EC 4.99.1.4). Catalysed by uroporphyrin-III C-methyltransferase / precorrin-2 dehydrogenase / sirohydrochlorin ferrochelatase: AWN65_11595.

Reaction sequence 10:
(1) Chorismate <=> Anthranilate. Chorismate + Ammonia <=> Anthranilate + Pyruvate + H2O (R00985, EC 4.1.3.27). Catalysed by anthranilate synthase component I: AWN65_05830; anthranilate synthase component II: AWN65_05835. Alternatively: Chorismate + L-Glutamine <=> Anthranilate + Pyruvate + L-Glutamate (R00986, EC 4.1.3.27). Catalysed by anthranilate synthase component I: AWN65_05830; anthranilate synthase component II: AWN65_05835.
(2) Anthranilate <=> N-(5-Phospho-D-ribosyl)anthranilate. N-(5-Phospho-D-ribosyl)anthranilate + Diphosphate <=> Anthranilate + 5-Phospho-alpha-D-ribose 1-diphosphate (R01073, EC 2.4.2.18). Catalysed by anthranilate phosphoribosyltransferase: AWN65_05840.
(3) N-(5-Phospho-D-ribosyl)anthranilate <=> 1-(2-Carboxyphenylamino)-1-deoxy-D-ribulose 5-phosphate (R03509, EC 5.3.1.24). Catalysed by phosphoribosylanthranilate isomerase: AWN65_05850.
(4) 1-(2-Carboxyphenylamino)-1-deoxy-D-ribulose 5-phosphate <=> Indoleglycerol phosphate. 1-(2-Carboxyphenylamino)-1-deoxy-D-ribulose 5-phosphate <=> Indoleglycerol phosphate + CO2 + H2O (R03508, EC 4.1.1.48). Catalysed by indole-3-glycerol phosphate synthase: AWN65_05845.
(5) Indoleglycerol phosphate <=> L-Tryptophan. L-Serine + Indoleglycerol phosphate <=> L-Tryptophan + D-Glyceraldehyde 3-phosphate + H2O (R02722, EC 4.2.1.20). Catalysed by tryptophan synthase alpha chain: AWN65_05860; tryptophan synthase beta chain: AWN65_05855.

Reaction sequence 11 (genes listed for only part of it):
(1) Geranylgeranyl diphosphate <=> Prephytoene diphosphate. 2 Geranylgeranyl diphosphate <=> Diphosphate + Prephytoene diphosphate (R02065, EC 2.5.1.32). Catalysed by 15-cis-phytoene synthase: AWN65_02755.
(2) Prephytoene diphosphate <=> 15-cis-Phytoene. Prephytoene diphosphate <=> Diphosphate + 15-cis-Phytoene (R04218, EC 2.5.1.32). Catalysed by 15-cis-phytoene synthase: AWN65_02755.
(3) 15-cis-Phytoene <=> 15,9'-dicis-Phytofluene. Reaction R09653. No gene is listed for this step.
(4) 15,9'-dicis-Phytofluene <=> 9,15,9'-tricis-zeta-Carotene. Reaction R09654. No gene is listed for this step.
(5) 9,15,9'-tricis-zeta-Carotene <=> 9,9'-dicis-zeta-Carotene. Reaction R09655. No gene is listed for this step.
(6) 9,9'-dicis-zeta-Carotene <=> 7,9,9'-tricis-Neurosporene. Reaction R09656. No gene is listed for this step.
(7) 7,9,9'-tricis-Neurosporene <=> 7,9,7',9'-tetracis-Lycopene. Reaction R09658. No gene is listed for this step.
(8) 7,9,7',9'-tetracis-Lycopene <=> Lycopene. Reaction R07512. No gene is listed for this step.
(9) From the product of step 2: 15-cis-Phytoene <=> all-trans-Phytofluene. 15-cis-Phytoene + Acceptor <=> all-trans-Phytofluene + Reduced acceptor (R09692, EC 1.3.99.28, 1.3.99.29, 1.3.99.31). Catalysed by phytoene desaturase: AWN65_02750.
(10) all-trans-Phytofluene <=> all-trans-zeta-Carotene. all-trans-Phytofluene + Acceptor <=> all-trans-zeta-Carotene + Reduced acceptor (R04787, EC 1.3.99.28, 1.3.99.29, 1.3.99.31). Catalysed by phytoene desaturase: AWN65_02750.
(11) all-trans-zeta-Carotene <=> all-trans-Neurosporene. all-trans-zeta-Carotene + Reduced acceptor + Oxygen <=> all-trans-Neurosporene + 2 H2O + Acceptor (R04798, EC 1.3.99.26, 1.3.99.28, 1.3.99.31). Catalysed by phytoene desaturase: AWN65_02750.
(12) all-trans-Neurosporene <=> Lycopene. all-trans-Neurosporene + Reduced acceptor + Oxygen <=> Lycopene + Acceptor + 2 H2O (R04800, EC 1.3.99.26, 1.3.99.31). Catalysed by phytoene desaturase: AWN65_02750.

Reaction sequence 12:
(1) IMP <=> Xanthosine 5'-phosphate. IMP + NAD+ + H2O <=> Xanthosine 5'-phosphate + NADH + H+ (R01130, EC 1.1.1.205). Catalysed by IMP dehydrogenase: AWN65_06500.
(2) Xanthosine 5'-phosphate <=> GMP. ATP + Xanthosine 5'-phosphate + Ammonia <=> AMP + Diphosphate + GMP (R01230, EC 6.3.5.2). Catalysed by GMP synthase (glutamine-hydrolysing): guaA (AWN65_04440). Alternatively: ATP + Xanthosine 5'-phosphate + L-Glutamine + H2O <=> AMP + Diphosphate + GMP + L-Glutamate (R01231, EC 6.3.5.2). Catalysed by GMP synthase (glutamine-hydrolysing): guaA.
(3) GMP <=> GDP. ATP + GMP <=> ADP + GDP (R00332, EC 2.7.4.8). Catalysed by guanylate kinase: AWN65_00815.
(4) GDP <=> GTP. ATP + GDP <=> ADP + GTP (R00330, EC 2.7.4.6). Catalysed by nucleoside-diphosphate kinase: AWN65_03210.

Reaction sequence 13:
(1) UMP <=> UDP. ATP + UMP <=> ADP + UDP (R00158, EC 2.7.4.22). Catalysed by uridylate kinase: pyrH (AWN65_01935).
(2) UDP <=> UTP. ATP + UDP <=> ADP + UTP (R00156, EC 2.7.4.6). Catalysed by nucleoside-diphosphate kinase: AWN65_03210.
(3) UTP <=> CTP. ATP + UTP + Ammonia <=> ADP + Orthophosphate + CTP (R00571, EC 6.3.4.2). Catalysed by CTP synthase: AWN65_04465. Alternatively: ATP + UTP + L-Glutamine + H2O <=> ADP + Orthophosphate + CTP + L-Glutamate (R00573, EC 6.3.4.2). Catalysed by CTP synthase: AWN65_04465.
(4) CTP <=> CDP. ATP + CDP <=> ADP + CTP (R00570, EC 2.7.4.6). Catalysed by nucleoside-diphosphate kinase: AWN65_03210.

The pathway described above: Metabolic pathways - Flavobacterium covae
KEGG pathway fcv01100
Class: Pathway map
